Cardiolipin Biosynthesis CL(18:1(11Z)/18:2(9Z,12Z)/18:1(9Z)/18:1(11Z)) (SMP0094150, PW095171)

Organism: Rattus norvegicus
Category: Metabolic

Reactions and transport
1. NADH + Dihydroxyacetone phosphate + Hydrogen Ion => NAD + Glycerol 3-phosphate; catalyst: Glycerol-3-phosphate dehydrogenase [NAD(+)], cytoplasmic (Gpd1l)
2. Glycerol 3-phosphate + cis-Vaccenoyl-CoA => Coenzyme A + LPA(18:1(11Z)/0:0); catalyst: Glycerol-3-phosphate acyltransferase 2, mitochondrial (Gpat2)
3. Linoleoyl-CoA + LPA(18:1(11Z)/0:0) => Coenzyme A + PA(18:1(11Z)/18:2(9Z,12Z)); catalyst: 1-acylglycerol-3-phosphate O-acyltransferase 1
4. Transport: PA(18:1(11Z)/18:2(9Z,12Z)) [Mitochondrial Outer Membrane] => PA(18:1(11Z)/18:2(9Z,12Z)) [Mitochondrial Inner Membrane]
5. PA(18:1(11Z)/18:2(9Z,12Z)) + Cytidine triphosphate => CDP-DG(18:1(11Z)/18:2(9Z,12Z)) + Pyrophosphate; catalyst: Phosphatidate cytidylyltransferase (Cds2); EC 2.7.7.41
6. CDP-DG(18:1(11Z)/18:2(9Z,12Z)) + Glycerol 3-phosphate => Cytidine monophosphate + PGP(18:1(11Z)/18:2(9Z,12Z)); catalyst: CDP-diacylglycerol--glycerol-3-phosphate 3-phosphatidyltransferase (Pgs1); EC 2.7.8.5
7. PGP(18:1(11Z)/18:2(9Z,12Z)) + Water => PG(18:1(11Z)/18:2(9Z,12Z)) + Phosphate; catalyst: Phosphatidylglycerophosphatase and protein-tyrosine phosphatase 1 (Ptpmt1)
8. CDP-DG(18:1(9Z)/18:1(11Z)) + PG(18:1(11Z)/18:2(9Z,12Z)) => Cytidine monophosphate + CL(18:1(11Z)/18:2(9Z,12Z)/18:1(9Z)/18:1(11Z)); catalyst: Cardiolipin synthase (CMP-forming) (Crls1)

Linked pathways
Glycolysis via Dihydroxyacetone phosphate

Proteins
Phosphatidate cytidylyltransferase (Cds2, G3V8W2); Phosphatidylglycerophosphatase and protein-tyrosine phosphatase 1 (Ptpmt1, G3V7B6); CDP-diacylglycerol--glycerol-3-phosphate 3-phosphatidyltransferase (Pgs1, D4A5W8); Cardiolipin synthase (CMP-forming) (Crls1, Q5U2V5); Glycerol-3-phosphate dehydrogenase [NAD(+)] (Gpd1l, D3ZAP9); Glycerol-3-phosphate acyltransferase 2, mitochondrial (Gpat2, D3ZI76); 1-acylglycerol-3-phosphate O-acyltransferase 1

Metabolites
CDP-DG(18:1(11Z)/18:2(9Z,12Z)); CDP-DG(18:1(9Z)/18:1(11Z)); CL(18:1(11Z)/18:2(9Z,12Z)/18:1(9Z)/18:1(11Z)); Coenzyme A; Cytidine monophosphate; Cytidine triphosphate; Dihydroxyacetone phosphate; Glycerol 3-phosphate; Hydrogen Ion; LPA(18:1(11Z)/0:0); Linoleoyl-CoA; NAD; NADH; PA(18:1(11Z)/18:2(9Z,12Z)); PG(18:1(11Z)/18:2(9Z,12Z)); PGP(18:1(11Z)/18:2(9Z,12Z)); Phosphate; Pyrophosphate; Water; cis-Vaccenoyl-CoA

Summary
Cardiolipin (CL) is an important component of the inner mitochondrial membrane where it constitutes about 20% of the total lipid composition. It is essential for the optimal function of numerous enzymes that are involved in mitochondrial energy metabolism (Wikipedia). Cardiolipin biosynthesis occurs mainly in the mitochondria, but there also exists an alternative synthesis route for CDP-diacylglycerol that takes place in the endoplasmic reticulum. This second route may supplement this pathway. All membrane-localized enzymes are coloured dark green in the image. First, dihydroxyacetone phosphate (or glycerone phosphate) from glycolysis is used by the cytosolic enzyme glycerol-3-phosphate dehydrogenase [NAD(+)] to synthesize sn-glycerol 3-phosphate. Second, the mitochondrial outer membrane enzyme glycerol-3-phosphate acyltransferase esterifies an acyl-group to the sn-1 position of sn-glycerol 3-phosphate to form 1-acyl-sn-glycerol 3-phosphate (lysophosphatidic acid or LPA). Third, the enzyme 1-acyl-sn-glycerol-3-phosphate acyltransferase converts LPA into phosphatidic acid (PA or 1,2-diacyl-sn-glycerol 3-phosphate) by esterifying an acyl-group to the sn-2 position of the glycerol backbone. PA is then transferred to the inner mitochondrial membrane to continue cardiolipin synthesis. Fourth, magnesium-dependent phosphatidate cytidylyltransferase catalyzes the conversion of PA into CDP-diacylglycerol. Fifth, CDP-diacylglycerol--glycerol-3-phosphate 3-phosphatidyltransferase synthesizes phosphatidylglycerophosphate (PGP). Sixth, phosphatidylglycerophosphatase and protein-tyrosine phosphatase dephosphorylates PGP to form phosphatidylglycerol (PG). Last, cardiolipin synthase catalyzes the synthesis of cardiolipin by transferring a phosphatidyl group from a second CDP-diacylglycerol to PG. It requires a divalent metal cation cofactor.